# De Novo Triacylglycerol Biosynthesis TG(20:3(5Z,8Z,11Z)/18:2(9Z,12Z)/20:5(5Z,8Z,11Z,14Z,17Z)) (SMP0155809, PW157478)

Organism: Bos taurus
Category: Metabolite Pathway / Metabolic
Propagated by homology from SMP0023231

## Summary
A triglyceride (TG, triacylglycerol, TAG, or triacylglyceride) is an ester derived from glycerol and three fatty acids. Triglycerides are the main constituents of body fat in humans and other animals, as well as vegetable fat. They are also present in the blood to enable the bidirectional transference of adipose fat and blood glucose from the liver, and are a major component of human skin oils. (Wikipedia) De novo biosynthesis of triglycerides is also known as the phosphatidic acid pathway, and it is mainly associated with the liver and adipose tissue. All membrane-localized enzymes are coloured dark green in the image. First, dihydroxyacetone phosphate (or glycerone phosphate) from glycolysis is used by the cytosolic enzyme glycerol-3-phosphate dehydrogenase [NAD(+)] to synthesize sn-glycerol 3-phosphate. Second, the mitochondrial outer membrane enzyme glycerol-3-phosphate acyltransferase esterifies an acyl-group to the sn-1 position of sn-glycerol 3-phosphate to form 1-acyl-sn-glycerol 3-phosphate (lysophosphatidic acid or LPA). The next three steps are localized to the endoplasmic reticulum membrane. The enzyme 1-acyl-sn-glycerol-3-phosphate acyltransferase converts LPA into phosphatidic acid (1,2-diacyl-sn-glycerol 3-phosphate) by esterifying an acyl-group to the sn-2 position of the glycerol backbone. Next, magnesium-dependent phosphatidate phosphatase catalyzes the conversion of phosphatidic acid into diacylglycerol. Last, the enzyme diacylglycerol O-acyltransferase synthesizes triacylglycerol from diacylglycerol and a fatty acyl-CoA.

## Reactions among these elements
1. Dihydroxyacetone phosphate + NADH => Glycerol 3-phosphate + NAD; catalyst: Glycerol-3-phosphate dehydrogenase [NAD(+)], cytoplasmic (GPD1)
2. Meadoyl-CoA + Glycerol 3-phosphate => Coenzyme A + LysoPA(20:3(5Z,8Z,11Z)/0:0); catalyst: Glycerol-3-phosphate acyltransferase (GNPAT)
3. LysoPA(20:3(5Z,8Z,11Z)/0:0) + Linoleoyl-CoA => Coenzyme A + PA(20:3(5Z,8Z,11Z)/18:2(9Z,12Z)); catalyst: 1-Acyl-sn-glycerol-3-phosphate acyltransferase
4. PA(20:3(5Z,8Z,11Z)/18:2(9Z,12Z)) + Water => DG(20:3(5Z,8Z,11Z)/18:2(9Z,12Z)/0:0) + Phosphate; catalyst: Phosphatidate phosphatase
5. DG(20:3(5Z,8Z,11Z)/18:2(9Z,12Z)/0:0) + Eicosapentaenoyl-CoA => TG(20:3(5Z,8Z,11Z)/18:2(9Z,12Z)/20:5(5Z,8Z,11Z,14Z,17Z)) + Coenzyme A; catalyst: Diacylglycerol O-acyltransferase

## Proteins
Glycerol-3-phosphate dehydrogenase [NAD(+)], cytoplasmic (GPD1, Q5EA88)

## Metabolites
Coenzyme A; DG(20:3(5Z,8Z,11Z)/18:2(9Z,12Z)/0:0); Dihydroxyacetone phosphate; Eicosapentaenoyl-CoA; Glycerol 3-phosphate; Hydrogen Ion; Linoleoyl-CoA; LysoPA(20:3(5Z,8Z,11Z)/0:0); Meadoyl-CoA; NAD; NADH; PA(20:3(5Z,8Z,11Z)/18:2(9Z,12Z)); Phosphate; TG(20:3(5Z,8Z,11Z)/18:2(9Z,12Z)/20:5(5Z,8Z,11Z,14Z,17Z)); Water

## References
PMID 16305752, PMID 16276094, PMID 11860120, PMID 19393038, PMID 11827942, PMID 12077321